One subsystem of EMBL GEMs Terriglobus roseus DSM 18391, a genome-scale metabolic model of Terriglobus roseus DSM 18391: 7 reactions and 3 genes.
The model file names no subsystems; reactions are grouped by the subsystem or pathway that their identifiers have in BiGG, VMH, KEGG or MetaCyc, so a group may be only a fragment of its pathway.

- Flavin adenine dinucleotide reduced + O2 + 4-Hydroxyphenylacetate => Flavin adenine dinucleotide oxidized + H2O + 3-4-Dihydroxyphenylacetate in the cytosol. 4 hydroxyphenylacetate 3 monooxygenase FADH2 (EC 1.14.14.9), encoded by WP_014785796.1.
- O2 + 3-4-Dihydroxyphenylacetate => H+ + 2-Hydroxy-5-carboxymethylmuconate-Semialdehyde in the cytosol. 3 4 dihydroxyphenylacetate 2 3 dioxygenase (EC 1.13.11.15), no gene assigned.
- 5-Carboxymethyl-2-hydroxymuconate => 5-Carboxy-2-oxohept-3-enedioate in the cytosol. 5 carboxymethyl 2 hydroxymuconate delta isomerase (EC 5.3.3.10), encoded by WP_014784956.1.
- H+ + 5-Carboxy-2-oxohept-3-enedioate => CO2 + 2-Hydroxyhepta-2-4-dienedioate in the cytosol. 5 carboxy 2 oxohept 3 enedioate decarboxylation, encoded by WP_014784031.1.
- H2O + 2-Hydroxyhepta-2-4-dienedioate => 4-Hydroxy-2-ketopimelate in the cytosol. 2hh24dd hydratase, no gene assigned.
- 4-Hydroxy-2-ketopimelate => Pyruvate + Succinic semialdehyde in the cytosol. 4h2kpi Lyase (EC 4.1.2.52), no gene assigned.
- H+ + Nicotinamide adenine dinucleotide - reduced + O2 + 4-Hydroxyphenylacetate => H2O + Nicotinamide adenine dinucleotide + 3-4-Dihydroxyphenylacetate in the cytosol. 4 hydroxyphenylacetate 3 monooxygenase nadh (EC 1.14.14.9), encoded by WP_014785796.1.

Genes: WP_014785796.1, WP_014784956.1, WP_014784031.1

Subsystem: 4 hydroxyphenylacetate catabolism